# Cardiolipin Biosynthesis CL(16:0/16:1(9Z)/22:6(4Z,7Z,10Z,13Z,16Z,19Z)/16:0) (SMP0068547, PW069560)

Organism: Mus musculus
Category: Metabolite Pathway / Metabolic
Propagated by homology from SMP0027098

## Summary
Cardiolipin (CL) is an important component of the inner mitochondrial membrane where it constitutes about 20% of the total lipid composition. It is essential for the optimal function of numerous enzymes that are involved in mitochondrial energy metabolism (Wikipedia). Cardiolipin biosynthesis occurs mainly in the mitochondria, but there also exists an alternative synthesis route for CDP-diacylglycerol that takes place in the endoplasmic reticulum. This second route may supplement this pathway. All membrane-localized enzymes are coloured dark green in the image. First, dihydroxyacetone phosphate (or glycerone phosphate) from glycolysis is used by the cytosolic enzyme glycerol-3-phosphate dehydrogenase [NAD(+)] to synthesize sn-glycerol 3-phosphate. Second, the mitochondrial outer membrane enzyme glycerol-3-phosphate acyltransferase esterifies an acyl-group to the sn-1 position of sn-glycerol 3-phosphate to form 1-acyl-sn-glycerol 3-phosphate (lysophosphatidic acid or LPA). Third, the enzyme 1-acyl-sn-glycerol-3-phosphate acyltransferase converts LPA into phosphatidic acid (PA or 1,2-diacyl-sn-glycerol 3-phosphate) by esterifying an acyl-group to the sn-2 position of the glycerol backbone. PA is then transferred to the inner mitochondrial membrane to continue cardiolipin synthesis. Fourth, magnesium-dependent phosphatidate cytidylyltransferase catalyzes the conversion of PA into CDP-diacylglycerol. Fifth, CDP-diacylglycerol--glycerol-3-phosphate 3-phosphatidyltransferase synthesizes phosphatidylglycerophosphate (PGP). Sixth, phosphatidylglycerophosphatase and protein-tyrosine phosphatase dephosphorylates PGP to form phosphatidylglycerol (PG). Last, cardiolipin synthase catalyzes the synthesis of cardiolipin by transferring a phosphatidyl group from a second CDP-diacylglycerol to PG. It requires a divalent metal cation cofactor.

## Steps
1. NADH + Dihydroxyacetone phosphate + Hydrogen Ion => NAD + Glycerol 3-phosphate; catalyst: Glycerol-3-phosphate dehydrogenase [NAD(+)], cytoplasmic (Gpd1)
2. Palmityl-CoA + Glycerol 3-phosphate => Coenzyme A + LPA(16:0/0:0); catalyst: Glycerol-3-phosphate acyltransferase 1, mitochondrial (Gpam)
3. LPA(16:0/0:0) + Palmitoleyl-CoA => Coenzyme A + PA(16:0/16:1(9Z)); catalyst: 1-acyl-sn-glycerol-3-phosphate acyltransferase epsilon (Agpat5)
4. Transport: PA(16:0/16:1(9Z)) [Mitochondrial Outer Membrane] => PA(16:0/16:1(9Z)) [Mitochondrial Inner Membrane]
5. Cytidine triphosphate + PA(16:0/16:1(9Z)) => CDP-DG(16:0/16:1(9Z)) + Pyrophosphate; catalyst: Phosphatidate cytidylyltransferase 2 (Cds2); EC 2.7.7.41
6. CDP-DG(16:0/16:1(9Z)) + Glycerol 3-phosphate => PGP(16:0/16:1(9Z)) + Cytidine monophosphate; catalyst: CDP-diacylglycerol--glycerol-3-phosphate 3-phosphatidyltransferase, mitochondrial (Pgs1); EC 2.7.8.5
7. PGP(16:0/16:1(9Z)) + Water => PG(16:0/16:1(9Z)) + Phosphate; catalyst: Phosphatidylglycerophosphatase and protein-tyrosine phosphatase 1 (Ptpmt1)
8. PG(16:0/16:1(9Z)) + CDP-DG(22:6(4Z,7Z,10Z,13Z,16Z,19Z)/16:0) => Cytidine monophosphate + CL(16:0/16:1(9Z)/22:6(4Z,7Z,10Z,13Z,16Z,19Z)/16:0); catalyst: Cardiolipin synthase (CMP-forming) (Crls1)

## Linked pathways
Glycolysis via Dihydroxyacetone phosphate

## Proteins
Glycerol-3-phosphate acyltransferase 1, mitochondrial (Gpam, Q61586); Phosphatidylglycerophosphatase and protein-tyrosine phosphatase 1 (Ptpmt1, Q66GT5); CDP-diacylglycerol--glycerol-3-phosphate 3-phosphatidyltransferase, mitochondrial (Pgs1, Q8BHF7); Phosphatidate cytidylyltransferase 2 (Cds2, Q99L43); 1-acyl-sn-glycerol-3-phosphate acyltransferase epsilon (Agpat5, Q9D1E8); Cardiolipin synthase (CMP-forming) (Crls1, Q80ZM8); Glycerol-3-phosphate dehydrogenase [NAD(+)], cytoplasmic (Gpd1, P13707)

## Metabolites
CDP-DG(16:0/16:1(9Z)); CDP-DG(22:6(4Z,7Z,10Z,13Z,16Z,19Z)/16:0); CL(16:0/16:1(9Z)/22:6(4Z,7Z,10Z,13Z,16Z,19Z)/16:0); Coenzyme A; Cytidine monophosphate; Cytidine triphosphate; Dihydroxyacetone phosphate; Glycerol 3-phosphate; Hydrogen Ion; LPA(16:0/0:0); NAD; NADH; PA(16:0/16:1(9Z)); PG(16:0/16:1(9Z)); PGP(16:0/16:1(9Z)); Palmitoleyl-CoA; Palmityl-CoA; Phosphate; Pyrophosphate; Water

## References
PMID 22409430